output_pathwaytools_sf301 (PaulineGHG/aucomana): type I lipoteichoic acid biosynthesis (S. aureus)
Organism: an organism or community that the file does not name
5 reactions and 5 genes.

reaction | equation | compartment | EC | gene rule | PMID
diacylglycerol kinase | a 1,2-diacyl-sn-glycerol + ATP → H+ + a 1,2-diacyl-sn-glycerol 3-phosphate + ADP | cytosol | - | SF4163 | -
CDP-diglyceride synthetase | H+ + CTP + a 1,2-diacyl-sn-glycerol 3-phosphate → a CDP-diacylglycerol + diphosphate | cytosol | - | SF0165 | -
phosphatidylglycerophosphate synthetase, CDP-1,2-diacyl-sn-glycero-3-phosphate phosphatidyl transferase | a CDP-diacylglycerol + sn-glycerol 3-phosphate → CMP + 1-(3-sn-phosphatidyl)-sn-glycerol 3-phosphate + H+ | cytosol | - | SF1955 | -
phosphatidylglycerophosphatase | 1-(3-sn-phosphatidyl)-sn-glycerol 3-phosphate + H2O → an L-1-phosphatidyl-sn-glycerol + phosphate | cytosol | - | SF0355 | -
glucose-1-phosphate uridylyltransferase | α-D-glucopyranose 1-phosphate + H+ + UTP ⇌ UDP-α-D-glucose + diphosphate | cytosol | - | SF1236 | -

Genes: SF0165, SF4163, SF1236, SF0355, SF1955